Path2Models BMID000000140945: Arachidonic acid metabolism
Organism: Streptococcus pyogenes M1 GAS
2 reactions and 1 gene.
The model assigns no subsystems; reactions are grouped by the KEGG pathway of their KEGG reaction, so a group may be only a fragment of its pathway. Arrows are two-way because the pipeline did not curate directions.

reaction | equation | compartment | EC | gene rule | PMID
MNXR17089_i: Glutathione: 15-HPETE oxidoreductase | 15(S)-HPETE(1-) + 2 glutathione ⇌ glutathione disulfide(2-) + H2O + 15(S)-HETE(1-) | intracellular | 1.11.1.9 | SPy_0605 | -
MNXR60350_i: Glutathione: 5-HPETE oxidoreductase | 2 glutathione + 5(S)-HPTE ⇌ glutathione disulfide(2-) + H2O + 5-hydroxy-6E,8Z,11Z,14Z-icosatetraenoate | intracellular | 1.11.1.9 | SPy_0605 | -